Riboflavin metabolism in Bartonella grahamii (strain as4aup)
Subsystem of Path2Models BMID000000140770, a genome-scale metabolic model of Bartonella grahamii (strain as4aup). It holds 11 reactions and 11 genes.
The model assigns no subsystems; reactions are grouped by the KEGG pathway of their KEGG reaction, so a group may be only a fragment of its pathway. Arrows are two-way because the pipeline did not curate directions.

1. ATP:FMN adenylyltransferase, EC 2.7.7.2
   H(+) + ATP + flavin mononucleotide <-> diphosphate(3-) + FAD  (intracellular)
   Genes: Bgr_14760 or MetaCyc_GJI6_1472_MONOMER
   KEGG R00161

2. GTP 7,8-8,9-dihydrolase (diphosphate-forming), EC 3.5.4.25
   3 H2O + GTP <-> 2 H(+) + diphosphate(3-) + formate + 2,5-diamino-4-hydroxy-6-(5-phosphonatoribosylamino)pyrimidine(3-)  (intracellular)
   Genes: Bgr_04650 or MetaCyc_GJI6_465_MONOMER
   KEGG R00425

3. 2,5-Diamino-6-hydroxy-4-(5-phosphoribosylamino)-pyrimidine 2-aminohydrolase, EC 3.5.4.26
   H(+) + H2O + 2,5-diamino-4-hydroxy-6-(5-phosphonatoribosylamino)pyrimidine(3-) <-> NH4(+) + 5-amino-6-(5-phospho-D-ribosylamino)uracil  (intracellular)
   Genes: Bgr_11470 or MetaCyc_GJI6_1146_MONOMER
   KEGG R03459

4. 5-amino-6-(5-phosphoribitylamino)uracil:NADP+ 1'-oxidoreductase, EC 1.1.1.193
   H(+) + 5-amino-6-(5-phospho-D-ribosylamino)uracil + NADPH <-> 5-amino-6-(5-phospho-D-ribitylamino)uracil + NADP(+)  (intracellular)
   Genes: Bgr_11470 or MetaCyc_GJI6_1146_MONOMER
   KEGG R03458

5. R07280, EC 3.1.3.-
   5-amino-6-(D-ribitylamino)uracil + phosphate <-> 5-amino-6-(5-phospho-D-ribitylamino)uracil + H2O  (intracellular)
   KEGG R07280

6. FMNH2:NADP+ oxidoreductase, EC 1.5.1.-, 1.5.1.29, 1.5.1.38, 1.5.1.39
   2 H(+) + flavin mononucleotide + NADPH <-> FMNH2 + NADP(+)  (intracellular)
   Genes: MetaCyc_GJI6_1748_MONOMER
   KEGG R05706

7. D-ribulose 5-phosphate formate-lyase (L-3,4-dihydroxybutan-2-one 4-phosphate-forming), EC 4.1.99.12
   H(+) + 1-deoxy-L-glycero-tetrulose 4-phosphate + formate <-> D-ribulose 5-phosphate(2-)  (intracellular)
   Genes: Bgr_04650 or MetaCyc_GJI6_465_MONOMER
   KEGG R07281

8. ATP:riboflavin 5'-phosphotransferase, EC 2.7.1.26
   H(+) + flavin mononucleotide + ADP <-> riboflavin + ATP  (intracellular)
   Genes: Bgr_14760 or MetaCyc_GJI6_1472_MONOMER
   KEGG R00549

9. 6,7-Dimethyl-8-(1-D-ribityl)lumazine:6,7-dimethyl-8-(1-D-ribityl)lumazine 2,3-butanediyltransferase, EC 2.5.1.9
   H(+) + riboflavin + 5-amino-6-(D-ribitylamino)uracil <-> H(+) + 2 6,7-dimethyl-8-(1-D-ribityl)lumazine  (intracellular)
   Genes: Bgr_11460 or MetaCyc_GJI6_1145_MONOMER
   KEGG R00066

10. 5-amino-6-(D-ribitylamino)uracil butanedionetransferase, EC 2.5.1.78, 2.5.1.9
   H(+) + 6,7-dimethyl-8-(1-D-ribityl)lumazine + 2 H2O + phosphate <-> H(+) + 1-deoxy-L-glycero-tetrulose 4-phosphate + 5-amino-6-(D-ribitylamino)uracil  (intracellular)
   Genes: Bgr_11450 or MetaCyc_GJI6_1144_MONOMER
   KEGG R04457

11. CTP:riboflavin 5'-phosphotransferase, EC 2.7.1.161
   H(+) + CDP + flavin mononucleotide <-> riboflavin + CTP(3-)  (intracellular)
   Genes: Bgr_14760
   KEGG R08574